One subsystem of 220927.3 (emmamglass/ProbioticsAndWomensHealth), a genome-scale metabolic model of Mycobacterium saskatchewanense: 17 reactions and 8 genes.
The model file names no subsystems; reactions are grouped by the subsystem or pathway that their identifiers have in BiGG, VMH, KEGG or MetaCyc, so a group may be only a fragment of its pathway.
Gene identifiers with a prefix, such as sma:SAVERM_943, appear to be sequence matches in KEGG and can belong to other species.

reaction | equation | compartment | EC | gene rule | PMID
R06483 | Isobutyryl-CoA + 9 NADPH + 21 H+ + 7 Malonyl-CoA + 5 L-methylmalonyl-CoA ⇌ 6,8a-Seco-6,8a-deoxy-5-oxoavermectin ''1b'' aglycone + 6 H2O + 9 NADP + 13 CoA + 12 CO2 | cytosol | - | sma:SAVERM_943 | -
rxn04331 | 6,8a-Seco-6,8a-deoxy-5-oxoavermectin ''1b'' aglycone + NADPH + O2 ⇌ 5-Oxoavermectin ''1b'' aglycone + H2O + NADP + H+ | cytosol | 1.14.-.- | sma:SAVERM_941 | -
R06482 | 9 NADPH + 21 H+ + 7 Malonyl-CoA + Isobutyryl-CoA + 5 L-methylmalonyl-CoA ⇌ 6,8a-Seco-6,8a-deoxy-5-oxoavermectin ''2b'' aglycone + 5 H2O + 9 NADP + 13 CoA + 12 CO2 | cytosol | - | sma:SAVERM_943 | -
rxn04329 | 6,8a-Seco-6,8a-deoxy-5-oxoavermectin ''2b'' aglycone + NADPH + O2 ⇌ 5-Oxoavermectin ''2b'' aglycone + H2O + NADP + H+ | cytosol | 1.14.-.- | sma:SAVERM_941 | -
R06480 | 2-Methylbutyryl-CoA + 9 NADPH + 21 H+ + 7 Malonyl-CoA + 5 L-methylmalonyl-CoA ⇌ 6,8a-Seco-6,8a-deoxy-5-oxoavermectin ''2a'' aglycone + 5 H2O + 9 NADP + 13 CoA + 12 CO2 | cytosol | - | sma:SAVERM_943 | -
rxn04326 | 6,8a-Seco-6,8a-deoxy-5-oxoavermectin ''2a'' aglycone + NADPH + O2 ⇌ 5-Oxoavermectin ''2a'' aglycone + H2O + NADP + H+ | cytosol | 1.14.-.- | sma:SAVERM_941 | -
R06481 | 9 NADPH + 21 H+ + 7 Malonyl-CoA + 2-Methylbutyryl-CoA + 5 L-methylmalonyl-CoA ⇌ 6,8a-Seco-6,8a-deoxy-5-oxoavermectin ''1a'' aglycone + 6 H2O + 9 NADP + 13 CoA + 12 CO2 | cytosol | - | sma:SAVERM_943 | -
rxn04328 | 6,8a-Seco-6,8a-deoxy-5-oxoavermectin ''1a'' aglycone + NADPH + O2 ⇌ 5-Oxoavermectin ''1a'' aglycone + H2O + NADP + H+ | cytosol | 1.14.-.- | sma:SAVERM_941 | -
Propanoyl-Coa:(2S)-Methylmalonyl-Coa Malonyltransferase (Cyclizing) | 6 Methylmalonyl-CoA + 6 NADPH + 12 H+ + Propionyl-CoA → 6-Deoxyerythronolide B + H2O + 6 NADP + 7 CoA + 6 CO2 | cytosol | 2.3.1.94 | sen:SACE_0724 | -
R06453 | 6 NADPH + 13 H+ + Malonyl-CoA + 6 L-methylmalonyl-CoA → 8,8a-Deoxyoleandolide + H2O + 6 NADP + 7 CoA + 7 CO2 | cytosol | - | ag:AAF82408 | -
rxn04323 | YC-17 + NADPH + O2 + H+ → Neomethymycin + H2O + NADP | cytosol | 1.14.13.185 | ag:AAC68886 | -
rxn04324 | NADPH + O2 + H+ + YC-17 → Methymycin + H2O + NADP | cytosol | - | ag:AAC68886 | -
rxn04325 | Narbomycin + NADPH + O2 + H+ → Pikromycin + H2O + NADP | cytosol | - | ag:AAC68886 | -
R06458 | 5 NADPH + 11 H+ + Malonyl-CoA + 5 L-methylmalonyl-CoA → 10-Deoxymethynolide + 2 H2O + 5 NADP + 6 CoA + 6 CO2 | cytosol | - | ag:AAC69330 | -
R06459 | 5 NADPH + 12 H+ + Malonyl-CoA + 6 L-methylmalonyl-CoA → Narbonolide + 2 H2O + 5 NADP + 7 CoA + 7 CO2 | cytosol | - | ag:AAC69330 | -
R06449 | 5-O-beta-D-Mycaminosyltylactone + 3 NADPH + 3 O2 + 3 H+ → 4 H2O + 3 NADP + 5-O-beta-D-Mycaminosyltylonolide | cytosol | - | ag:AAA21341 | -
rxn04312 | dTDP-6-deoxy-D-allose + 5-O-beta-D-Mycaminosyltylonolide ⇌ Demethyllactenocin + dTDP | cytosol | 2.4.1.317 | ag:CAA06512 | -

Genes: sma:SAVERM_943, sen:SACE_0724, sma:SAVERM_941, ag:AAF82408, ag:AAC68886, ag:AAC69330, ag:CAA06512, ag:AAA21341

Subsystem: Biosynthesis of 12-, 14- and 16-membered macrolides